# Methane metabolism - Brevibacillus sp. NSP2.1
KEGG pathway brep00680
Organism: Brevibacillus sp. NSP2.1 (Prokaryotes > Bacteria > Bacilli > Brevibacillus)
Projected from a reference pathway through KEGG orthologs, so not all of it need apply to this organism.
Only part of this genome's gene assignments is listed here.
Class: Metabolism > Energy metabolism

Reactions
  2-Phospho-D-glycerate <=> Phosphoenolpyruvate. 2-Phospho-D-glycerate <=> Phosphoenolpyruvate + H2O (R00658, EC 4.2.1.11). Catalysed by enolase 1/2/3: eno (M655_003510).
  Oxaloacetate => (S)-Malate. (S)-Malate + NAD+ <=> Oxaloacetate + NADH + H+ (R00342, EC 1.1.1.37). Catalysed by malate dehydrogenase: mdh (M655_002040), mdh (M655_020625), mdh (M655_023710).
  (2R)-3-Sulfolactate => 3-Sulfopyruvate. (2R)-3-Sulfolactate + NAD+ <=> 3-Sulfopyruvate + NADH + H+ (R07136, EC 1.1.1.37). Catalysed by malate dehydrogenase: mdh.
  D-Fructose 1,6-bisphosphate => D-Fructose 6-phosphate. D-Fructose 1,6-bisphosphate + H2O <=> D-Fructose 6-phosphate + Orthophosphate (R00762, EC 3.1.3.11). Catalysed by fructose-1,6-bisphosphatase II: glpX (M655_002510), glpX (M655_005550).
  D-Fructose 6-phosphate => D-Fructose 1,6-bisphosphate. ATP + D-Fructose 6-phosphate <=> ADP + D-Fructose 1,6-bisphosphate (R00756, EC 2.7.1.11). Catalysed by 6-phosphofructokinase 1: pfkA (M655_020720); ATP-dependent phosphofructokinase / diphosphate-dependent phosphofructokinase: M655_003690.
  2-Phospho-D-glycerate <=> 3-Phospho-D-glycerate (R01518, EC 5.4.2.12). Catalysed by 2,3-bisphosphoglycerate-independent phosphoglycerate mutase: M655_003505.
  Formate => CO2. Formate + NAD+ <=> H+ + CO2 + NADH (R00519, EC 1.17.1.9). Catalysed by formate dehydrogenase major subunit: fdhF (M655_016740).
